AGORA2 Escherichia coli 2845350: Glutathione metabolism
Organism: Escherichia coli 2845350
11 reactions and 24 genes.

- L-cysteinylglycine + Water => L-cysteine + Glycine in the cytosol. Alanyl Aminopeptidase (Cys-Gly) (EC 3.4.11.1, 3.4.11.2, 3.4.11.23, 3.4.13.-, 3.4.13.18), encoded by (WP_001018194.1 or EC2845350_RS01510) or EC2845350_RS24500 or EC2845350_RS14310 or EC2845350_RS06325 or EC2845350_RS02050 or EC2845350_RS05745 or (EC2845350_RS15005 or WP_000133591.1) or (EC2845350_RS05745 or EC2845350_RS24905).
- ATP + L-cysteine + L-glutamate => ADP + gamma-L-Glutamyl-L-cysteine + proton + hydrogenphosphate in the cytosol. Gamma-Glutamylcysteine Synthetase (EC 6.3.2.2), encoded by WP_001719814.1 or EC2845350_RS15790 or WP_001720434.1.
- ATP + gamma-L-Glutamyl-L-cysteine + Glycine => ADP + Reduced glutathione + proton + hydrogenphosphate in the cytosol. Glutathione Synthetase (EC 6.3.2.3), encoded by WP_000593259.1 or EC2845350_RS17025.
- 15(S)-HPETE(1-) + 2 Reduced glutathione <=> Oxidized glutathione + Water + (15S)-15-Hydroxy-5,8,11-cis-13-trans-eicosatetraenoate in the cytosol. Glutathione: 15-HPETE oxidoreductase, encoded by WP_001154168.1 or EC2845350_RS10590.
- 2 Reduced glutathione + Nicotinamide adenine dinucleotide phosphate <=> Oxidized glutathione + proton + Nicotinamide adenine dinucleotide phosphate - reduced in the cytosol. glutathione disulfide reductase (EC 1.8.1.7), encoded by WP_000160808.1 or EC2845350_RS09335.
- 2 Reduced glutathione + Hydrogen peroxide => Oxidized glutathione + 2 Water in the cytosol. Glutathione Peroxidase (EC 1.11.1.9), encoded by (WP_001154168.1 or EC2845350_RS10590) or (WP_001154168.1 or EC2845350_RS10590).
- 5-oxoprolinate + ATP + 2 Water => ADP + L-glutamate + proton + hydrogenphosphate in the cytosol. 5-Oxoproline Amidohydrolase (ATP-Hydrolysing) (Ir) (EC 3.5.2.9), encoded by EC2845350_RS16975 or WP_000105566.1.
- L-3-Cyanoalanine + L-glutamate + proton <=> gamma-Glutamyl-beta-cyanoalanine + Water in the cytosol. (5-Glutamyl)-peptide:amino-acid 5-glutamyltransferase (EC 2.3.2.2), encoded by WP_000595082.1 or EC2845350_RS20275.
- L-3-Cyanoalanine + L-glutamate + 2 proton => gamma-Glutamyl-3-aminopropiononitrile + Carbon dioxide + Water in the cytosol. (5-Glutamyl)-peptide:amino-acid 5-glutamyltransferase (EC 2.3.2.2), encoded by WP_000595082.1 or EC2845350_RS20275.
- L-cysteinylglycine + L-glutamate => Reduced glutathione + Water in the cytosol. Gamma-glutamyltransferase (EC 2.3.2.2), encoded by EC2845350_RS20275 or WP_000595082.1.
- N1,N8-Bis(glutathionyl)spermidine + Hydroperoxide <=> Water + ROH + Trypanothione disulfide in the cytosol. trypanothione:hydroperoxide oxidoreductase, encoded by WP_001068682.1.

Genes: WP_000595082.1, EC2845350_RS20275, WP_001018194.1, EC2845350_RS01510, EC2845350_RS24500, EC2845350_RS14310, EC2845350_RS06325, EC2845350_RS02050, EC2845350_RS05745, EC2845350_RS15005, WP_000133591.1, EC2845350_RS24905, WP_001719814.1, EC2845350_RS15790, WP_001720434.1, WP_001154168.1, EC2845350_RS10590, WP_000160808.1, EC2845350_RS09335, WP_000593259.1, EC2845350_RS17025, EC2845350_RS16975, WP_000105566.1, WP_001068682.1